Model Exported from COBRA Toolbox (emilpaulitz/PCM): starch synthesis
Organism: an organism or community that the file does not name
5 reactions and 15 genes.

- beta-D-glucose 6-phosphate <-> Glucose 1-phosphate in the chloroplast. Phosphoglucomutase (EC 5.4.2.2), encoded by LOC125214301 or lcl_NC_062967.1_prot_XP_047971213.1_5424 or lcl_NC_062967.1_prot_XP_047971214.1_5425 or lcl_NC_062967.1_prot_XP_047971386.1_8127 or lcl_NC_062967.1_prot_XP_047971387.1_8128 or lcl_NC_062968.1_prot_XP_047982514.1_937 or lcl_NC_062968.1_prot_XP_047982515.1_938 or lcl_NC_062968.1_prot_XP_047982516.1_939.
- Adenosine 5-triphosphate + H+, proton + Glucose 1-phosphate -> Diphosphate, Pyrophosphate + ADP-Glucose in the chloroplast. G1P adenylyltransferase (EC 2.7.7.27), encoded by (At1g05610 and At1g27680) or (At1g05610 and At2g21590) or (At1g05610 and At4g39210) or (At1g05610 and At5g19220) or (At1g27680 and lcl_NC_062970.1_prot_XP_047950900.1_6253) or (At2g21590 and lcl_NC_062970.1_prot_XP_047950900.1_6253) or (At4g39210 and lcl_NC_062970.1_prot_XP_047950900.1_6253) or (At5g19220 and lcl_NC_062970.1_prot_XP_047950900.1_6253).
- H2O, water + ADP-Glucose -> Adenosine 5-diphosphate + H+, proton + Starch, X+1 glucose units in the chloroplast. starch synthase (EC 2.4.1.21), encoded by LOC125218405.
- ADP-Glucose + Starch, X+1 glucose units -> Adenosine 5-diphosphate + H+, proton + Starch, X+2 glucose units in the chloroplast. starch synthase (EC 2.4.1.21), encoded by LOC125218405.
- ADP-Glucose + Starch, X+2 glucose units -> Adenosine 5-diphosphate + H+, proton + Starch, X+3 glucose units in the chloroplast. starch synthase (EC 2.4.1.21), encoded by LOC125218405.

Genes: LOC125214301, lcl_NC_062967.1_prot_XP_047971213.1_5424, lcl_NC_062967.1_prot_XP_047971214.1_5425, lcl_NC_062967.1_prot_XP_047971386.1_8127, lcl_NC_062967.1_prot_XP_047971387.1_8128, lcl_NC_062968.1_prot_XP_047982514.1_937, lcl_NC_062968.1_prot_XP_047982515.1_938, lcl_NC_062968.1_prot_XP_047982516.1_939, At1g05610, At1g27680, At2g21590, At4g39210, At5g19220, lcl_NC_062970.1_prot_XP_047950900.1_6253, LOC125218405